Cardiolipin Biosynthesis CL(18:2(9Z,12Z)/20:4(5Z,8Z,11Z,14Z)/20:4(5Z,8Z,11Z,14Z)/20:4(5Z,8Z,11Z,14Z)) (SMP0029462, PW030339)

Organism: Homo sapiens
Category: Metabolic

Description:
Cardiolipin (CL) is an important component of the inner mitochondrial membrane where it constitutes about 20% of the total lipid composition. It is essential for the optimal function of numerous enzymes that are involved in mitochondrial energy metabolism. (Wikipedia) Cardiolipin biosynthesis occurs mainly in the mitochondria, but there also exists an alternative synthesis route for CDP-diacylglycerol that takes place in the endoplasmic reticulum. This second route may supplement this pathway. All membrane-localized enzymes are coloured dark green in the image. First, dihydroxyacetone phosphate (or glycerone phosphate) from glycolysis is used by the cytosolic enzyme glycerol-3-phosphate dehydrogenase [NAD(+)] to synthesize sn-glycerol 3-phosphate. Second, the mitochondrial outer membrane enzyme glycerol-3-phosphate acyltransferase esterifies an acyl-group to the sn-1 position of sn-glycerol 3-phosphate to form 1-acyl-sn-glycerol 3-phosphate (lysophosphatidic acid or LPA). Third, the enzyme 1-acyl-sn-glycerol-3-phosphate acyltransferase converts LPA into phosphatidic acid (PA or 1,2-diacyl-sn-glycerol 3-phosphate) by esterifying an acyl-group to the sn-2 position of the glycerol backbone. PA is then transferred to the inner mitochondrial membrane to continue cardiolipin synthesis. Fourth, magnesium-dependent phosphatidate cytidylyltransferase catalyzes the conversion of PA into CDP-diacylglycerol. Fifth, CDP-diacylglycerol--glycerol-3-phosphate 3-phosphatidyltransferase synthesizes phosphatidylglycerophosphate (PGP). Sixth, phosphatidylglycerophosphatase and protein-tyrosine phosphatase dephosphorylates PGP to form phosphatidylglycerol (PG). Last, cardiolipin synthase catalyzes the synthesis of cardiolipin by transferring a phosphatidyl group from a second CDP-diacylglycerol to PG. It requires a divalent metal cation cofactor.

Proteins:
Phosphatidate cytidylyltransferase 2 (CDS2, O95674); Cardiolipin synthase (CRLS1, Q9UJA2); CDP-diacylglycerol--glycerol-3-phosphate 3-phosphatidyltransferase, mitochondrial (PGS1, Q32NB8); Glycerol-3-phosphate acyltransferase 1, mitochondrial (GPAM, Q9HCL2); Glycerol-3-phosphate dehydrogenase [NAD(+)], cytoplasmic (GPD1, P21695); Phosphatidylglycerophosphatase and protein-tyrosine phosphatase 1 (PTPMT1, Q8WUK0); 1-acyl-sn-glycerol-3-phosphate acyltransferase epsilon (AGPAT5, Q9NUQ2)

Metabolites:
Arachidonyl-CoA; CDP-DG(18:2(9Z,12Z)/20:4(5Z,8Z,11Z,14Z)); CDP-DG(20:4(5Z,8Z,11Z,14Z)/20:4(5Z,8Z,11Z,14Z)); CL(18:2(9Z,12Z)/20:4(5Z,8Z,11Z,14Z)/20:4(5Z,8Z,11Z,14Z)/20:4(5Z,8Z,11Z,14Z)); Coenzyme A; Cytidine monophosphate; Cytidine triphosphate; Dihydroxyacetone phosphate; Glycerol 3-phosphate; Hydrogen Ion; LPA(18:2(9Z,12Z)/0:0); Linoleoyl-CoA; NAD; NADH; PA(18:2(9Z,12Z)/20:4(5Z,8Z,11Z,14Z)); PG(18:2(9Z,12Z)/20:4(5Z,8Z,11Z,14Z)); PGP(18:2(9Z,12Z)/20:4(5Z,8Z,11Z,14Z)); Phosphate; Pyrophosphate; Water

Reactions and transport:
1. NADH + Dihydroxyacetone phosphate + Hydrogen Ion => NAD + Glycerol 3-phosphate; catalysed by Glycerol-3-phosphate dehydrogenase [NAD(+)], cytoplasmic (GPD1)
2. Linoleoyl-CoA + Glycerol 3-phosphate => Coenzyme A + LPA(18:2(9Z,12Z)/0:0); catalysed by Glycerol-3-phosphate acyltransferase 1, mitochondrial (GPAM)
3. Arachidonyl-CoA + LPA(18:2(9Z,12Z)/0:0) => Coenzyme A + PA(18:2(9Z,12Z)/20:4(5Z,8Z,11Z,14Z)); catalysed by 1-acyl-sn-glycerol-3-phosphate acyltransferase epsilon (AGPAT5)
4. Cytidine triphosphate + PA(18:2(9Z,12Z)/20:4(5Z,8Z,11Z,14Z)) => CDP-DG(18:2(9Z,12Z)/20:4(5Z,8Z,11Z,14Z)) + Pyrophosphate; catalysed by Phosphatidate cytidylyltransferase 2 (CDS2); EC 2.7.7.41
5. CDP-DG(18:2(9Z,12Z)/20:4(5Z,8Z,11Z,14Z)) + Glycerol 3-phosphate => Cytidine monophosphate + PGP(18:2(9Z,12Z)/20:4(5Z,8Z,11Z,14Z)); catalysed by CDP-diacylglycerol--glycerol-3-phosphate 3-phosphatidyltransferase, mitochondrial (PGS1); EC 2.7.8.5
6. Water + PGP(18:2(9Z,12Z)/20:4(5Z,8Z,11Z,14Z)) => PG(18:2(9Z,12Z)/20:4(5Z,8Z,11Z,14Z)) + Phosphate; catalysed by Phosphatidylglycerophosphatase and protein-tyrosine phosphatase 1 (PTPMT1)
7. PG(18:2(9Z,12Z)/20:4(5Z,8Z,11Z,14Z)) + CDP-DG(20:4(5Z,8Z,11Z,14Z)/20:4(5Z,8Z,11Z,14Z)) => Cytidine monophosphate + CL(18:2(9Z,12Z)/20:4(5Z,8Z,11Z,14Z)/20:4(5Z,8Z,11Z,14Z)/20:4(5Z,8Z,11Z,14Z)); catalysed by Cardiolipin synthase (CRLS1)

Linked pathways:
Glycolysis via Dihydroxyacetone phosphate

References:
PMID 16678169, PMID 21173190, PMID 22409430, PMID 18238778, PMID 16460752, PMID 24549054, PMID 7772607, PMID 14702039, PMID 17974005